m9-EX_glc_e:7.44Context_Model (extrevaro/e-merlin): Phenylalanine, tyrosine and tryptophan biosynthesis
Organism: Pseudomonas putida KT2440
12 reactions and 15 genes.
The model file names no subsystems; reactions are grouped by the subsystem or pathway that their identifiers have in BiGG, VMH, KEGG or MetaCyc, so a group may be only a fragment of its pathway.

1. Anthranilate synthase 2, EC 4.1.3.27
   Chorismate + Ammonium -> Anthranilate + H2O + H+ + Pyruvate  (cytosol)
   Genes: PP_0417 and PP_0420

2. Prephenate transaminase
   L-Glutamate + H+ + Prephenate <-> L-Arogenate + 2-Oxoglutarate  (cytosol)
   Genes: PP_1972 or PP_3590

3. L-Arogenate hydro-lyase, EC 4.2.1.51, 4.2.1.91
   L-Arogenate -> CO2 + H2O + L-Phenylalanine  (cytosol)
   Genes: PP_1769

4. Phosphoribosylanthranilate isomerase (irreversible), EC 5.3.1.24
   N-(5-Phospho-D-ribosyl)anthranilate -> 1-(2-Carboxyphenylamino)-1-deoxy-D-ribulose 5-phosphate  (cytosol)
   Genes: PP_1995

5. 3-phosphoshikimate 1-carboxyvinyltransferase, EC 2.5.1.19
   Phosphoenolpyruvate + Shikimate 5-phosphate <-> 5-O-(1-Carboxyvinyl)-3-phosphoshikimate + Phosphate  (cytosol)
   Genes: PP_1770

6. Quinate dehydrogenase  pyrroloquinoline quinone, EC 1.1.5.8, 1.1.99.25
   Pyrroloquinoline-quinone + Quinate -> 3-Dehydroquinate + Reduced pyrroloquinoline-quinone  (cytosol)
   Genes: PP_3569

7. 3-dehydroquinate dehydratase, irreversible, EC 4.2.1.10
   3-Dehydroquinate <-> 3-Dehydroshikimate + H2O  (cytosol)
   Genes: PP_0560 or PP_2407 or PP_3003

8. Quinate dehydrogenase  NADP
   NADP+ + Quinate <-> 3-Dehydroquinate + H+ + NADPH  (cytosol)
   Genes: PP_2406 or PP_3002

9. 3-dehydroquinate dehydratase, irreversible, EC 4.2.1.10
   3-Dehydroquinate -> 3-Dehydroshikimate + H2O  (cytosol)
   Genes: PP_0560 or PP_2407 or PP_3003

10. Tryptophan synthase (indoleglycerol phosphate), EC 4.2.1.20
   C'-(3-Indolyl)-glycerol 3-phosphate + L-Serine -> Glyceraldehyde 3-phosphate + H2O + L-Tryptophan  (cytosol)
   Genes: PP_0082 and PP_0083

11. Phosphoribosylanthranilate isomerase (irreversible), EC 5.3.1.24
   N-(5-Phospho-D-ribosyl)anthranilate -> 1-(2-Carboxyphenylamino)-1-deoxy-D-ribulose 5-phosphate  (cytosol)
   Genes: PP_1995

12. Tryptophan synthase (indoleglycerol phosphate), EC 4.2.1.20
   C'-(3-Indolyl)-glycerol 3-phosphate + L-Serine -> Glyceraldehyde 3-phosphate + H2O + L-Tryptophan  (cytosol)
   Genes: PP_0082 and PP_0083

Genes: PP_0417, PP_0420, PP_1769, PP_0560, PP_2407, PP_3003, PP_1972, PP_3590, PP_1995, PP_1770, PP_3569, PP_2406, PP_3002, PP_0082, PP_0083